77635.0 (lanl/friendlyNets): Starch and sucrose metabolism
Organism: Bifidobacterium subtile
11 reactions and 15 genes.
The model file names no subsystems; reactions are grouped by the subsystem or pathway that their identifiers have in BiGG, VMH, KEGG or MetaCyc, so a group may be only a fragment of its pathway.

- H2O + Amylotriose ⇌ D-Glucose + Maltose in the cytosol. Maltodextrin glucosidase (maltotriose) (EC 2.4.1.8, 3.2.1.20), encoded by QOL36250.1.
- Maltose + Maltotetraose ⇌ D-Glucose + Maltopentaose in the cytosol. Amylomaltase (maltotetraose) (EC 2.4.1.25, 2.4.1.8, 3.2.1.20), encoded by QOL36643.1.
- Phosphate + TRHL ⇌ beta-D-Glucose 1-phosphate + D-Glucose in the cytosol. alpha,alpha-Trehalose:orthophosphate beta-D-glucosyltransferase (EC 2.4.1.64), encoded by QOL36346.1 and QOL36346.1.
- Phosphate + Maltose ⇌ D-Glucose + beta-D-Glucose 1-phosphate in the cytosol. Maltose:phosphate 1-beta-D-glucosyltransferase (EC 2.4.1.8), encoded by QOL36384.1 or QOL36346.1.
- Maltose + Maltopentaose ⇌ Maltohexaose + D-Glucose in the cytosol. Amylomaltase (maltopentaose) (EC 2.4.1.25, 2.4.1.8, 3.2.1.20), encoded by QOL36643.1.
- Maltose + Amylotriose ⇌ D-Glucose + Maltotetraose in the cytosol. Amylomaltase (maltotriose) (EC 2.4.1.25, 2.4.1.8, 3.2.1.20), encoded by QOL36643.1.
- Maltose + H2O → 2 D-Glucose in the cytosol. maltose glucohydrolase (EC 3.2.1.20), encoded by QOL36266.1 or QOL36245.1 or QOL36250.1.
- Maltose ⇌ TRHL in the cytosol. Maltose alpha-D-glucosylmutase (EC 5.4.99.16), encoded by QOL37710.1 or QOL35591.1.
- CELB + H2O → 2 D-Glucose in the cytosol. cellobiose glucohydrolase (EC 3.2.1.21, 3.2.1.74), encoded by QOL36328.1 or QOL36330.1 or QOL36329.1 or QOL36289.1 or QOL37192.1.
- Phosphate + Sucrose ⇌ D-Fructose + Glucose-1-phosphate in the cytosol. sucrose:phosphate alpha-D-glucosyltransferase (EC 2.4.1.7), encoded by QOL36165.1.
- ATP + Glucose-1-phosphate → ADPglucose + PPi in the cytosol. ATP:alpha-D-glucose-1-phosphate adenylyltransferase (EC 2.7.7.27), encoded by QOL35558.1.